Pathway: Thiamine metabolism - Streptococcus pneumoniae AP200 (serotype 11A)
KEGG pathway snp00730
Organism: Streptococcus pneumoniae AP200 (serotype 11A) (Prokaryotes > Bacteria > Bacilli > Streptococcus)
Derived from the reference map by orthology, which does not show that the pathway is active here.
Class: Metabolism > Metabolism of cofactors and vitamins

## Thiamine salvage pathway, HMP/HET => TMP (module M00899, complete in this genome)
1. 5-(2-Hydroxyethyl)-4-methylthiazole => 4-Methyl-5-(2-phosphooxyethyl)thiazole. ATP + 5-(2-Hydroxyethyl)-4-methylthiazole <=> ADP + 4-Methyl-5-(2-phosphooxyethyl)thiazole (R04448, EC 2.7.1.50). Catalysed by hydroxyethylthiazole kinase: SPAP_0693, SPAP_0700.
2. New starting compound: 4-Amino-5-hydroxymethyl-2-methylpyrimidine => 4-Amino-2-methyl-5-(phosphooxymethyl)pyrimidine. ATP + 4-Amino-5-hydroxymethyl-2-methylpyrimidine <=> ADP + 4-Amino-2-methyl-5-(phosphooxymethyl)pyrimidine (R03471, EC 2.7.1.49). Catalysed by hydroxymethylpyrimidine/phosphomethylpyrimidine kinase: SPAP_0702.
3. 4-Amino-2-methyl-5-(phosphooxymethyl)pyrimidine => 4-Amino-5-hydroxymethyl-2-methylpyrimidine diphosphate. ATP + 4-Amino-2-methyl-5-(phosphooxymethyl)pyrimidine <=> ADP + 4-Amino-5-hydroxymethyl-2-methylpyrimidine diphosphate (R04509, EC 2.7.4.7). Catalysed by hydroxymethylpyrimidine/phosphomethylpyrimidine kinase: SPAP_0702.
4. 4-Amino-5-hydroxymethyl-2-methylpyrimidine diphosphate + 4-Methyl-5-(2-phosphooxyethyl)thiazole => Thiamin monophosphate. 4-Amino-5-hydroxymethyl-2-methylpyrimidine diphosphate + 4-Methyl-5-(2-phosphooxyethyl)thiazole <=> Diphosphate + Thiamin monophosphate (R03223, EC 2.5.1.3). Catalysed by thiamine-phosphate pyrophosphorylase: SPAP_0694, SPAP_0701.

## Further reactions
- Adenylyl-[sulfur-carrier protein] => Thiocarboxy-[sulfur-carrier protein]. [Enzyme]-S-sulfanylcysteine + Adenylyl-[sulfur-carrier protein] + Reduced acceptor <=> AMP + Thiocarboxy-[sulfur-carrier protein] + [Enzyme]-cysteine + Acceptor (R07461, EC 2.8.1.4). Catalysed by tRNA uracil 4-sulfurtransferase: SPAP_0858.
- 4-Amino-5-hydroxymethyl-2-methylpyrimidine diphosphate + 2-(2-Carboxy-4-methylthiazol-5-yl)ethyl phosphate => Thiamin monophosphate. 4-Amino-5-hydroxymethyl-2-methylpyrimidine diphosphate + 2-(2-Carboxy-4-methylthiazol-5-yl)ethyl phosphate <=> Thiamin monophosphate + Diphosphate + CO2 (R10712, EC 2.5.1.3). Catalysed by thiamine-phosphate pyrophosphorylase: SPAP_0694, SPAP_0701.
- Thiamin monophosphate => Thiamine. Thiamin monophosphate + H2O <=> Thiamine + Orthophosphate (R02135, EC 3.1.3.100). Catalysed by ribosome biogenesis GTPase / thiamine phosphate phosphatase: SPAP_1994.
- Thiamine => Thiamin diphosphate. ATP + Thiamine <=> AMP + Thiamin diphosphate (R00619, EC 2.7.6.2). Catalysed by thiamine pyrophosphokinase: SPAP_1992.
- Thiamin diphosphate => Thiamin monophosphate. Thiamin diphosphate + H2O <=> Thiamin monophosphate + Orthophosphate (R00615, EC 3.6.1.-). Catalysed by ribosome biogenesis GTPase / thiamine phosphate phosphatase: SPAP_1994.
- Thiamin diphosphate => Thiamin triphosphate. Thiamin diphosphate + ADP <=> Thiamin triphosphate + AMP (R11319, EC 2.7.4.3). Catalysed by adenylate kinase: SPAP_0279.
- Thiamine => 4-Amino-5-hydroxymethyl-2-methylpyrimidine + 5-(2-Hydroxyethyl)-4-methylthiazole. Thiamine + H2O <=> 4-Amino-5-hydroxymethyl-2-methylpyrimidine + 5-(2-Hydroxyethyl)-4-methylthiazole + H+ (R02133, EC 3.5.99.2). Catalysed by thiaminase (transcriptional activator TenA): SPAP_0692, SPAP_0698.
- 4-Amino-5-aminomethyl-2-methylpyrimidine => 4-Amino-5-hydroxymethyl-2-methylpyrimidine. 4-Amino-5-aminomethyl-2-methylpyrimidine + H2O <=> 4-Amino-5-hydroxymethyl-2-methylpyrimidine + Ammonia (R09993, EC 3.5.99.2). Catalysed by thiaminase (transcriptional activator TenA): SPAP_0692, SPAP_0698.
- [Enzyme]-cysteine + L-Cysteine => [Enzyme]-S-sulfanylcysteine. [Enzyme]-cysteine + L-Cysteine <=> [Enzyme]-S-sulfanylcysteine + L-Alanine (R07460, EC 2.8.1.7). Catalysed by cysteine desulfurase: SPAP_0857, SPAP_1099.

## Modules complete in this genome
- Thiamine salvage pathway, HMP/HET => TMP (M00899)
